A KEGG organism pathway
Organism: Lysinibacillus sp. 2017 (Prokaryotes > Bacteria > Bacilli > Lysinibacillus)
Genes are placed on KEGG's reference pathway by orthology. The organism may not use every step.

Interactions and regulation (reference wiring, genes placed by orthology)
- Key: -> activation, -| inhibition, => induced expression, =| repressed expression, --- binding, -+- dissociation, ..> indirect effect, -/- lost interaction, ... state change.
- DCE79_05360 [luxS] is linked to R-THMF (relation type not given)
- DCE79_02270 [spo0F] -> spo0A (phosphorylation)
- DCE79_12530 [spo0B] -> spo0A (phosphorylation)

Genes
- DCE79_05360: S-ribosylhomocysteine lyase [K07173; EC 4.4.1.21]
- DCE79_12170: RNA chaperone Hfq [K03666]
- DCE79_11770: anthranilate synthase component I [K01657; EC 4.1.3.27]
- DCE79_02010: metal ABC transporter ATP-binding protein [K01657; EC 4.1.3.27]
- DCE79_11765: aminodeoxychorismate/anthranilate synthase component II [K01658; EC 4.1.3.27]
- DCE79_05600: ABC transporter substrate-binding protein [K02055]
- DCE79_05590: ABC transporter permease [K02053]
- DCE79_05595: ABC transporter permease [K02054]
- DCE79_05585: ABC transporter ATP-binding protein [K02052]
- DCE79_18115: ethanolamine utilization protein EutJ [K01999]
- DCE79_18110: branched-chain amino acid ABC transporter permease [K01997]
- DCE79_18105: branched-chain amino acid ABC transporter permease [K01998]
- livG (DCE79_18100): high-affinity branched-chain amino acid ABC transporter ATP-binding protein LivG [K01995]
- DCE79_18095: ABC transporter ATP-binding protein [K01996]
- DCE79_09900: MBL fold metallo-hydrolase [K13075; EC 3.1.1.81]
- DCE79_13035: long-chain fatty acid--CoA ligase [K01897; EC 6.2.1.3]
- DCE79_15290: long-chain fatty acid--CoA ligase [K01897; EC 6.2.1.3]
- DCE79_03130: Crp/Fnr family transcriptional regulator [K10914]
- ribD (DCE79_09215): bifunctional diaminohydroxyphosphoribosylaminopyrimidine deaminase/5-amino-6-(5-phosphoribosylamino)uracil reductase RibD [K11752; EC 3.5.4.26, 1.1.1.193]
- DCE79_12000: peptide ABC transporter substrate-binding protein [K15580]
- DCE79_16040: ABC transporter substrate-binding protein [K15580]
- DCE79_16330: ABC transporter substrate-binding protein [K15580]
- DCE79_09775: ABC transporter substrate-binding protein [K15580]
- DCE79_11995: peptide ABC transporter permease [K15581]
- DCE79_16045: peptide ABC transporter permease [K15581]
- DCE79_16335: peptide ABC transporter permease [K15581]
- DCE79_11990: ABC transporter permease [K15582]
- DCE79_16050: diguanylate cyclase [K15582]
- DCE79_16340: diguanylate cyclase [K15582]
- DCE79_11985: peptide ABC transporter ATP-binding protein [K15583]
- DCE79_16055: peptide ABC transporter ATP-binding protein [K15583]
- DCE79_16345: peptide ABC transporter ATP-binding protein [K15583]
- DCE79_11980: peptide ABC transporter ATP-binding protein [K10823]
- DCE79_16060: peptide ABC transporter ATP-binding protein [K10823]
- DCE79_16350: peptide ABC transporter ATP-binding protein [K10823]
- DCE79_00890: hypothetical protein [K20373]
- DCE79_15780: ABC transporter substrate-binding protein [K02035]
- DCE79_15805: ABC transporter substrate-binding protein [K02035]
- DCE79_08540: hypothetical protein [K02035]
- DCE79_04080: oligopeptide ABC transporter substrate-binding protein [K02035]
- DCE79_15775: peptide ABC transporter permease [K02033]
- DCE79_15800: peptide ABC transporter permease [K02033]
- DCE79_08530: peptide ABC transporter permease [K02033]
- DCE79_04070: peptide ABC transporter permease [K02033]
- DCE79_15770: peptide ABC transporter permease [K02034]
- DCE79_15795: peptide ABC transporter permease [K02034]
- DCE79_08535: peptide ABC transporter permease [K02034]
- DCE79_04075: peptide ABC transporter permease [K02034]
- DCE79_15790: peptide ABC transporter ATP-binding protein [K02031]
- DCE79_15815: peptide ABC transporter ATP-binding protein [K02031]
- DCE79_08525: ABC transporter ATP-binding protein [K02031]
- DCE79_04060: dipeptide/oligopeptide/nickel ABC transporter ATP-binding protein [K02031]
- DCE79_15785: dipeptide/oligopeptide/nickel ABC transporter ATP-binding protein [K02032]
- DCE79_15810: dipeptide/oligopeptide/nickel ABC transporter ATP-binding protein [K02032]
- DCE79_18385: OxaA precursor [K03217]
- DCE79_03010: competence transcription factor [K02250]
- DCE79_12445: protein translocase subunit SecDF [K12257]
- DCE79_17965: preprotein translocase subunit SecE [K03073]
- DCE79_15020: preprotein translocase subunit SecG [K03075]
- DCE79_17755: preprotein translocase subunit SecY [K03076]
- yajC (DCE79_12465): preprotein translocase subunit YajC [K03210]
- DCE79_02990: preprotein translocase subunit SecA [K03070; EC 7.4.2.8]
- secA2 (DCE79_02765): accessory Sec system translocase SecA2 [K03070; EC 7.4.2.8]
- DCE79_04240: signal recognition particle-docking protein FtsY [K03110]
- DCE79_04250: signal recognition particle protein [K03106; EC 3.6.5.4]
- DCE79_02790: DNA-binding response regulator [K07692]
- DCE79_02270: two-component system response regulator [K02490]
- DCE79_12530: sporulation protein [K06375; EC 2.7.-.-]
- spo0A (DCE79_11135): sporulation transcription factor Spo0A [K07699]
- DCE79_09530: sugar-phosphatase [K20480]

The pathway described above: Quorum sensing - Lysinibacillus sp. 2017
KEGG pathway lyz02024
Class: Cellular Processes > Cellular community - prokaryotes
